One subsystem of GCF_001421965 (apachecolab/GEM-Generation-Pipeline), a genome-scale metabolic model of an organism or community that the file does not name: 30 reactions and 21 genes.
The model file names no subsystems; reactions are grouped by the subsystem or pathway that their identifiers have in BiGG, VMH, KEGG or MetaCyc, so a group may be only a fragment of its pathway.

1. Assumed Passive Diffusion into Extracellular Space
   (R)-Propane-1,2-diol [cytosol] <=> (R)-Propane-1,2-diol [extracellular space]

2. Acetaldehyde reversible transport
   Acetaldehyde [extracellular space] <=> Acetaldehyde [cytosol]
   Genes: none (spontaneous)

3. 2 oxoglutarate reversible transport via symport
   2-Oxoglutarate [extracellular space] + H+ [extracellular space] => 2-Oxoglutarate [cytosol] + H+ [cytosol]
   Genes: WP_055998863.1

4. L arganine reversible transport via proton symport
   L-Arginine [extracellular space] + H+ [extracellular space] => L-Arginine [cytosol] + H+ [cytosol]
   Genes: WP_056002155.1

5. ARGtiDF
   L-Arginine [extracellular space] <=> L-Arginine [cytosol]
   Genes: WP_056001782.1

6. Benzoate transport (diffusion)
   Benzoate [extracellular space] <=> Benzoate [cytosol]
   Genes: none (spontaneous)

7. CO2 transporter via diffusion
   CO2 [extracellular space] <=> CO2 [cytosol]
   Genes: none (spontaneous)

8. Deoxycytidine transport in via proton symport
   Deoxycytidine [extracellular space] + H+ [extracellular space] => Deoxycytidine [cytosol] + H+ [cytosol]
   Genes: WP_055996599.1

9. Deoxyribose transport via ABC system
   ATP [cytosol] + Deoxyribose [extracellular space] + H2O [cytosol] => ADP [cytosol] + Deoxyribose [cytosol] + H+ [cytosol] + Phosphate [cytosol]
   Genes: WP_235531608.1

10. Ethanolamine transport via diffusion  extracellular
   Ethanolamine [extracellular space] <=> Ethanolamine [cytosol]

11. Iron  II  transport
   Fe2+ [extracellular space] => Fe2+ [cytosol]
   Genes: WP_055998757.1 or WP_055998844.1

12. Formate transport via diffusion
   Formate [cytosol] => Formate [extracellular space]
   Genes: WP_056002587.1

13. Fructose transport via PEP:Pyr PTS (f6p generating)
   D-Fructose [extracellular space] + Phosphoenolpyruvate [cytosol] => D-Fructose 6-phosphate [cytosol] + Pyruvate [cytosol]
   Genes: WP_056000233.1

14. Fumarate transport via proton symport (2 H)
   Fumarate [extracellular space] + 2 H+ [extracellular space] => Fumarate [cytosol] + 2 H+ [cytosol]
   Genes: WP_055996979.1

15. D-glucose transport in via proton symport
   D-Glucose [extracellular space] + H+ [extracellular space] => D-Glucose [cytosol] + H+ [cytosol]
   Genes: WP_056000292.1 or WP_056002699.1

16. Glycolate transport via diffusion
   Glycolate [extracellular space] <=> Glycolate [cytosol]

17. H2O transport via diffusion
   H2O [extracellular space] <=> H2O [cytosol]
   Genes: none (spontaneous)

18. LYStiDF
   L-Lysine [extracellular space] <=> L-Lysine [cytosol]
   Genes: WP_056001782.1

19. Maltotetraose transport via ABC system, EC 3.6.3
   ATP [cytosol] + H2O [cytosol] + Maltotetraose [extracellular space] => ADP [cytosol] + H+ [cytosol] + Maltotetraose [cytosol] + Phosphate [cytosol]
   Genes: WP_235531648.1

20. Malate transport via proton symport (2 H)
   2 H+ [extracellular space] + L-Malate [extracellular space] => 2 H+ [cytosol] + L-Malate [cytosol]
   Genes: WP_055996979.1

21. Sodium transport (uniport)
   Sodium [extracellular space] => Sodium [cytosol]
   Genes: WP_056000292.1

22. Sodium proton antiporter  HNA is 11
   H+ [extracellular space] + Sodium [cytosol] => H+ [cytosol] + Sodium [extracellular space]
   Genes: WP_055996419.1 or WP_055996422.1 or WP_055996425.1 or WP_055996725.1 or WP_235530376.1 or WP_235531644.1

23. Ornithine transport via diffusion
   Ornithine [extracellular space] <=> Ornithine [cytosol]
   Genes: WP_056001782.1

24. Phenylacetaldehyde transport  extracellular
   Phenylacetaldehyde [cytosol] <=> Phenylacetaldehyde [extracellular space]

25. Heme transport
   Protoheme [extracellular space] <=> Protoheme [cytosol]

26. L proline reversible transport via proton symport
   H+ [extracellular space] + L-Proline [extracellular space] => H+ [cytosol] + L-Proline [cytosol]
   Genes: WP_056003254.1

27. Spermidine transport in via proton antiport
   H+ [extracellular space] + Spermidine [cytosol] => H+ [cytosol] + Spermidine [extracellular space]
   Genes: WP_056001304.1

28. Thymine reversible transport via facilated diffusion
   Thymine [extracellular space] <=> Thymine [cytosol]

29. Uridine transport in via proton symport
   H+ [extracellular space] + Uridine [extracellular space] => H+ [cytosol] + Uridine [cytosol]
   Genes: WP_055996599.1

30. D xylose reversible transport
   D-Xylose [extracellular space] <=> D-Xylose [cytosol]

Genes: WP_055998863.1, WP_056002155.1, WP_056001782.1, WP_055996599.1, WP_235531608.1, WP_055998757.1, WP_055998844.1, WP_056002587.1, WP_056000233.1, WP_055996979.1, WP_056000292.1, WP_056002699.1, WP_235531648.1, WP_055996419.1, WP_055996422.1, WP_055996425.1, WP_055996725.1, WP_235530376.1, WP_235531644.1, WP_056003254.1, WP_056001304.1

Subsystem: Transport, extracellular